Inositol phosphate metabolism in Acinetobacter baumannii OIFC189
Subsystem of AGORA2 Acinetobacter baumannii OIFC189, a genome-scale metabolic model of Acinetobacter baumannii OIFC189, version 2.01. It holds 3 reactions and 1 gene.

1. Myo-Inositol 1-Phosphatase, EC 3.1.3.25
   H2O + 1D-myo-inositol 1-phosphate(2-) → myo-inositol + phosphate  (cytosol)
   Genes: ACIN5189_RS16165

2. Myo-Inositol 3-Phosphatase, EC 3.1.3.25
   H2O + 1D-myo-inositol 3-phosphate(2-) → myo-inositol + phosphate  (cytosol)
   Genes: ACIN5189_RS16165

3. Myo-Inositol 4-Phosphatase, EC 3.1.3.25
   H2O + 1D-myo-inositol 4-phosphate(2-) → myo-inositol + phosphate  (cytosol)
   Genes: ACIN5189_RS16165